Chlorocyclohexane and chlorobenzene degradation in Sphingobium sp. SYK-6
Subsystem of Path2Models BMID000000140477, a genome-scale metabolic model of Sphingobium sp. SYK-6. It holds 6 reactions and 4 genes.
The model assigns no subsystems; reactions are grouped by the KEGG pathway of their KEGG reaction, so a group may be only a fragment of its pathway. Arrows are two-way because the pipeline did not curate directions.

1. 4-carboxymethylenebut-2-en-4-olide lactonohydrolase (MNXR60298_i), EC 3.1.1.45
   H2O + trans-dienelactone <=> H(+) + maleylacetate  (intracellular)
   Genes: SLG_10680 or SLG_11890 or MetaCyc_GI2Q_541_MONOMER or MetaCyc_GI2Q_1075_MONOMER
   KEGG R06838

2. 4-Carboxymethylenebut-2-en-4-olide lactonohydrolase (MNXR10798_i), EC 3.1.1.45
   H2O + 4-carboxylatomethylenebut-2-en-4-olide <=> H(+) + maleylacetate  (intracellular)
   Genes: SLG_10680 or SLG_11890 or MetaCyc_GI2Q_541_MONOMER or MetaCyc_GI2Q_1075_MONOMER
   KEGG R03893

3. 4-carboxymethylenebut-2-en-4-olide lactonohydrolase (MNXR60296_i), EC 3.1.1.45
   H2O + 2,5-dichloro-trans-dienelactone <=> H(+) + 2,5-dichloro-4-oxohex-2-enedioate(2-)  (intracellular)
   Genes: SLG_10680 or SLG_11890
   KEGG R06835

4. R05511 (MNXR16163_i), EC 3.1.1.45
   H2O + cis-2-chloro-4-carboxylatomethylenebut-2-en-1,4-olide <=> H(+) + 2-chloromaleylacetate  (intracellular)
   Genes: SLG_10680 or SLG_11890
   KEGG R05511

5. Protoanemonin lactonohydrolase (MNXR41907_i), EC 3.1.1.45
   H2O + protoanemonin <=> H(+) + cis-Acetylacrylate  (intracellular)
   Genes: SLG_10680 or SLG_11890
   KEGG R05510

6. 2,3,5-trichlorodienelactone lactonohydrolase (MNXR61046_i), EC 3.1.1.45
   H2O + 2,3,5-Trichlorodienelactone <=> H(+) + 2,3,5-trichloromaleylacetic acid  (intracellular)
   Genes: SLG_10680 or SLG_11890
   KEGG R09136